Glyoxylate and dicarboxylate metabolism in Escherichia coli O139:H28 (strain E24377A / ETEC)
Subsystem of Path2Models BMID000000141502, a genome-scale metabolic model of Escherichia coli O139:H28 (strain E24377A / ETEC). It holds 38 reactions and 87 genes.
The model assigns no subsystems; reactions are grouped by the KEGG pathway of their KEGG reaction, so a group may be only a fragment of its pathway. Arrows are two-way because the pipeline did not curate directions.

reaction | equation | compartment | EC | gene rule | PMID
isocitrate hydro-lyase (cis-aconitate-forming) | H2O + cis-aconitate(3-) <-> isocitrate(3-) | intracellular | 4.2.1.3 | EcE24377A_0120 or EcE24377A_0798 or EcE24377A_1478 | -
isocitrate glyoxylate-lyase (succinate-forming) | isocitrate(3-) <-> succinate(2-) + glyoxylate | intracellular | 4.1.3.1 | EcE24377A_4557 | -
acetyl-CoA:glyoxylate C-acetyltransferase (thioester-hydrolysing, carboxymethyl-forming) | H2O + acetyl-CoA(4-) + glyoxylate <-> H(+) + CoA + (S)-malate | intracellular | 2.3.3.9, 4.1.3.2 | EcE24377A_3435 or EcE24377A_4556 or MetaCyc_GH7P_3416_MONOMER or MetaCyc_GH7P_4539_MONOMER | -
(S)-malate:NAD+ oxidoreductase | H(+) + NADH(2-) + oxaloacetate <-> NAD(+) + (S)-malate | intracellular | 1.1.1.299, 1.1.1.37, 1.1.1.38 | EcE24377A_3719 or MetaCyc_GH7P_3697_MONOMER | -
(S)-Malate:CoA ligase (ADP-forming) | CoA + ATP + (S)-malate <-> (S)-malyl-CoA + ADP + phosphate | intracellular | 6.2.1.9 | MetaCyc_GH7P_748_MONOMER | -
(3S)-3-carboxy-3-hydroxypropanoyl-CoA glyoxylate-lyase (acetyl-CoA-forming) | acetyl-CoA(4-) + glyoxylate <-> (S)-malyl-CoA | intracellular | 4.1.3.24 | - | -
Formate:NAD+ oxidoreductase | formate + NAD(+) <-> NADH(2-) + CO(2) | intracellular | 1.2.1.2 | EcE24377A_1655 or EcE24377A_1657 or EcE24377A_1658 or EcE24377A_4421 or EcE24377A_4422 or EcE24377A_4635 or MetaCyc_GH7P_2991_MONOMER or MetaCyc_GH7P_2992_MONOMER or MetaCyc_GH7P_2993_MONOMER or MetaCyc_GH7P_2994_MONOMER or MetaCyc_GH7P_2996_MONOMER or MetaCyc_GH7P_1643_MONOMER or MetaCyc_GH7P_1644_MONOMER or MetaCyc_GH7P_1645_MONOMER or MetaCyc_GH7P_4401_MONOMER or MetaCyc_GH7P_4402_MONOMER or MetaCyc_GH7P_4616_MONOMER | -
oxalyl-CoA carboxy-lyase (formyl-CoA-forming) | H(+) + oxalyl-CoA(5-) <-> CO(2) + formyl-CoA(4-) | intracellular | 4.1.1.8 | EcE24377A_2661 | -
glyoxylate carboxy-lyase (dimerizing; tartronate-semialdehyde-forming) | H(+) + 2 glyoxylate <-> CO(2) + 2-hydroxy-3-oxopropanoate | intracellular | 4.1.1.47 | EcE24377A_0544 or MetaCyc_GH7P_541_MONOMER | -
hydroxypyruvate aldose-ketose-isomerase | 3-hydroxypyruvate <-> 2-hydroxy-3-oxopropanoate | intracellular | 5.3.1.22 | EcE24377A_0545 or MetaCyc_GH7P_542_MONOMER | -
(R)-Glycerate:NAD+ oxidoreductase | H(+) + NADH(2-) + 2-hydroxy-3-oxopropanoate <-> D-glycerate + NAD(+) | intracellular | 1.1.1.-, 1.1.1.60 | EcE24377A_0546 or EcE24377A_3603 or MetaCyc_GH7P_543_MONOMER | -
ATP:(R)-glycerate 3-phosphotransferase | H(+) + 3-phospho-D-glycerate + ADP <-> D-glycerate + ATP | intracellular | 2.7.1.31 | EcE24377A_0551 or EcE24377A_3602 or MetaCyc_GH7P_548_MONOMER or MetaCyc_GH7P_3580_MONOMER | -
(R)-Glycerate:NADP+ oxidoreductase | H(+) + 2-hydroxy-3-oxopropanoate + NADPH <-> D-glycerate + NADP(+) | intracellular | 1.1.1.60 | EcE24377A_0546 or EcE24377A_3603 or MetaCyc_GH7P_543_MONOMER or MetaCyc_GH7P_3581_MONOMER | -
D-Glycerate:NADP+ 2-oxidoreductase | H(+) + 3-hydroxypyruvate + NADPH <-> D-glycerate + NADP(+) | intracellular | 1.1.1.79, 1.1.1.81, 1.1.1.92 | MetaCyc_GH7P_4027_MONOMER | -
glycolate:NADP+ oxidoreductase | H(+) + NADPH + glyoxylate <-> glycolate + NADP(+) | intracellular | 1.1.1.26, 1.1.1.79 | EcE24377A_3437 or EcE24377A_3438 or EcE24377A_3439 | -
Glycolate:oxygen 2-oxidoreductase | hydrogen peroxide + glyoxylate <-> glycolate + dioxygen | intracellular | 1.1.3.-, 1.1.3.15 | EcE24377A_3437 or EcE24377A_3438 or EcE24377A_3439 | -
glycolaldehyde:NAD+ oxidoreductase | H2O + glycolaldehyde + NAD(+) <-> 2 H(+) + NADH(2-) + glycolate | intracellular | 1.2.1.21 | EcE24377A_1596 or MetaCyc_GH7P_1584_MONOMER | -
2-Phosphoglycolate phosphohydrolase | H2O + 2-phosphonatoglycolate(3-) <-> glycolate + phosphate | intracellular | 3.1.3.18 | EcE24377A_3854 or MetaCyc_GH7P_3834_MONOMER | -
Glycolate:NAD+ oxidoreductase | H(+) + NADH(2-) + glyoxylate <-> glycolate + NAD(+) | intracellular | 1.1.1.26, 1.1.1.29, 1.1.1.79 | EcE24377A_3437 or EcE24377A_3438 or EcE24377A_3439 | -
glycolate:acceptor 2-oxidoreductase | AH2 + glyoxylate <-> glycolate + an oxidized electron acceptor | intracellular | 1.1.99.14 | EcE24377A_3437 or EcE24377A_3438 or EcE24377A_3439 or MetaCyc_GH7P_3420_MONOMER or MetaCyc_GH7P_3418_MONOMER or MetaCyc_GH7P_3419_MONOMER | -
1,2-Ethanediol:NAD+ oxidoreductase | H(+) + NADH(2-) + glycolaldehyde <-> ethylene glycol + NAD(+) | intracellular | 1.1.1.77 | EcE24377A_3104 or MetaCyc_GH7P_3087_MONOMER | -
meso-tartrate:NAD+ oxidoreductase | H(+) + NADH(2-) + 2-hydroxy-3-oxosuccinate(2-) <-> (2R,3S)-tartrate + NAD(+) | intracellular | 1.1.1.93, 1.3.1.7 | EcE24377A_2026 or MetaCyc_GH7P_2011_MONOMER | -
R06180 | H(+) + NADH(2-) + 2-hydroxy-3-oxosuccinate(2-) <-> NAD(+) + L-tartrate | intracellular | 1.1.1.93 | EcE24377A_2026 or MetaCyc_GH7P_2011_MONOMER | -
glycine synthase | glycine + (6S)-5,6,7,8-tetrahydrofolate + NAD(+) <-> NADH(2-) + CO(2) + NH4(+) + (6R)-5,10-methylenetetrahydrofolate | intracellular | 1.4.4.2, 1.8.1.4, 2.1.2.10 | EcE24377A_3231 or EcE24377A_3232 or MetaCyc_GH7P_117_MONOMER | -
5,10-Methylenetetrahydrofolate:glycine hydroxymethyltransferase | (6R)-5,10-methylenetetrahydrofolate + H2O + glycine <-> L-serine + (6S)-5,6,7,8-tetrahydrofolate | intracellular | 2.1.2.1 | EcE24377A_2836 or EcE24377A_3232 or MetaCyc_GH7P_2817_MONOMER | -
L-Serine:glyoxylate aminotransferase | L-serine + glyoxylate <-> glycine + 3-hydroxypyruvate | intracellular | 2.6.1.45 | EcE24377A_2836 | -
10-Formyltetrahydrofolate amidohydrolase | H2O + 10-formyltetrahydrofolate(2-) <-> H(+) + formate + (6S)-5,6,7,8-tetrahydrofolate | intracellular | 3.5.1.10 | EcE24377A_1381 or MetaCyc_GH7P_1371_MONOMER | -
L-Glutamate:ammonia ligase (ADP-forming) | H(+) + L-glutamine zwitterion + ADP + phosphate <-> NH4(+) + ATP + L-glutamate | intracellular | 6.3.1.2 | EcE24377A_4392 or EcE24377A_0524 or EcE24377A_1724 or MetaCyc_GH7P_4372_MONOMER | -
(R,R)-tartrate hydro-lyase (oxaloacetate-forming) | H2O + oxaloacetate <-> L-tartrate | intracellular | 4.2.1.32, 4.2.1.81 | EcE24377A_3525 or EcE24377A_3526 or MetaCyc_GH7P_3506_MONOMER or MetaCyc_GH7P_3507_MONOMER | -
hydrogen-peroxide:hydrogen-peroxide oxidoreductase | 2 H2O + dioxygen <-> 2 hydrogen peroxide | intracellular | 1.11.1.21, 1.11.1.6 | EcE24377A_1953 or MetaCyc_GH7P_1938_MONOMER or MetaCyc_GH7P_4461_MONOMER | -
D-Ribulose 1,5-bisphosphate oxygenase | 2 H(+) + 3-phospho-D-glycerate + 2-phosphonatoglycolate(3-) <-> D-ribulose 1,5-bisphosphate(4-) + dioxygen | intracellular | 4.1.1.-, 4.1.1.39 | EcE24377A_3469 or EcE24377A_4351 | -
Glyoxylate:NADP+ oxidoreductase (CoA-oxalylating) | H(+) + NADPH + oxalyl-CoA(5-) <-> CoA + NADP(+) + glyoxylate | intracellular | 1.2.1.17 | - | -
4-hydroxy-2-oxoglutarate glyoxylate-lyase (pyruvate-forming) | pyruvate + glyoxylate <-> 4-hydroxy-2-oxoglutarate(2-) | intracellular | 4.1.1.3, 4.1.2.14, 4.1.3.16 | EcE24377A_2080 | -
citrate hydro-lyase (cis-aconitate-forming) | H2O + cis-aconitate(3-) <-> citrate | intracellular | 4.2.1.3, 4.2.1.4 | EcE24377A_0120 or EcE24377A_0798 or EcE24377A_1478 or MetaCyc_GH7P_119_MONOMER or MetaCyc_GH7P_1466_MONOMER | -
acetyl-CoA:oxaloacetate C-acetyltransferase (thioester-hydrolysing) | H2O + acetyl-CoA(4-) + oxaloacetate <-> H(+) + CoA + citrate | intracellular | 2.3.3.1, 2.3.3.3, 4.1.3.7 | EcE24377A_0747 or EcE24377A_0637 or EcE24377A_0638 or EcE24377A_0639 or MetaCyc_GH7P_741_MONOMER | -
Acetyl-CoA:acetyl-CoA C-acetyltransferase | CoA + acetoacetyl-CoA(4-) <-> 2 acetyl-CoA(4-) | intracellular | 2.3.1.16, 2.3.1.9 | EcE24377A_1668 or EcE24377A_3166 | -
(R)-Methylmalonyl-CoA CoA-carbonylmutase | succinyl-CoA(5-) <-> (R)-methylmalonyl-CoA(5-) | intracellular | 5.4.99.2 | EcE24377A_3244 | -
(3R)-3-Hydroxybutanoyl-CoA hydro-lyase | H2O + crotonoyl-CoA(4-) <-> (R)-3-hydroxybutanoyl-CoA(4-) | intracellular | 1.1.1.36, 4.2.1.55 | - | -